One subsystem of No description (dengxiao01/model_contorl), a genome-scale metabolic model of Moorella thermoacetica ATCC 39073: 3 reactions and 3 genes.
The model file names no subsystems; reactions are grouped by the subsystem or pathway that their identifiers have in BiGG, VMH, KEGG or MetaCyc, so a group may be only a fragment of its pathway.

1. mnxr100796, EC 5.3.3.2
   dimethylallyl diphosphate <=> isopentenyl diphosphate  (generic compartment 1)
   Genes: fni;Moth_1328
   Rhea 23284, 23285; KEGG R01123; MetaNetX MNXR100796

2. mnxr153215, EC 2.7.7.60
   CTP + H(+) + 2-C-methyl-D-erythritol 4-phosphate <=> diphosphate + 4-CDP-2-C-methyl-D-erythritol  (generic compartment 1)
   Genes: ispD;Moth_2487
   Rhea 13429, 13430; KEGG R05633; MetaNetX MNXR153215

3. mnxr188381, EC 4.6.1.12
   CMP + 2-C-methyl-D-erythritol 2,4-cyclic diphosphate <=> 4-CDP-2-C-methyl-D-erythritol 2-phosphate  (generic compartment 1)
   Genes: ispF;Moth_2486
   Rhea 23864, 23865; KEGG R05637; MetaNetX MNXR188381

Genes: fni;Moth_1328, ispD;Moth_2487, ispF;Moth_2486

Subsystem: Biosynthesis of steroids